gimme_rna_output (diCenzo-GC/Tn-Core): Glycine, serine and threonine metabolism
Organism: an organism or community that the file does not name
25 reactions and 45 genes.
The model file names no subsystems; reactions are grouped by the subsystem or pathway that their identifiers have in BiGG, VMH, KEGG or MetaCyc, so a group may be only a fragment of its pathway.

1. L-Homoserine:NADP+ oxidoreductase, EC 1.1.1.3
   NADP + L-Homoserine ⇌ H+ + NADPH + L-Aspartate4-semialdehyde  (cytosol)
   Genes: smc00293
   Note: PROTEIN_ASSOCIATION:thrA;KEGG_RID:R01775;PROTEIN_CLASS:1.1.1.3

2. L-Homoserine:NAD+ oxidoreductase, EC 1.1.1.3
   NAD + L-Homoserine ⇌ H+ + NADH + L-Aspartate4-semialdehyde  (cytosol)
   Genes: smc00293
   Note: PROTEIN_ASSOCIATION:thrA;KEGG_RID:R01773;PROTEIN_CLASS:1.1.1.3

3. D-Glycerate:NADP+ 2-oxidoreductase, EC 1.1.1.26, 1.1.1.29, 1.1.1.81
   NAD + Glycerate ⇌ H+ + NADH + Hydroxypyruvate  (cytosol)
   Genes: smc00340 or sma2137 or smc02849 or smc01943 or smb20535
   Note: PROTEIN_ASSOCIATION:(smc00340 or sma2137 or smc02849 or smc01943 or smb20535);KEGG_RID:R01388;PROTEIN_CLASS:1.1.1.29

4. D-Glycerate:NADP+ 2-oxidoreductase, EC 1.1.1.79, 1.1.1.81
   NADP + Glycerate ⇌ H+ + NADPH + Hydroxypyruvate  (cytosol)
   Genes: smc00340 or sma2137 or smc02849 or smc01943 or smb20535
   Note: PROTEIN_ASSOCIATION:(smc00340 or sma2137 or smc02849 or smc01943 or smb20535);KEGG_RID:R01392;PROTEIN_CLASS:1.1.1.79

5. L-Serine:pyruvate aminotransferase, EC 2.6.1.51
   Pyruvate + L-Serine ⇌ L-Alanine + Hydroxypyruvate  (cytosol)
   Genes: sma1495 and sma1495
   Note: PROTEIN_ASSOCIATION:(sma1495 and sma1495);KEGG_RID:R00585;PROTEIN_CLASS:2.6.1.51

6. 3-Phospho-D-glycerate:NAD+ 2-oxidoreductase, EC 1.1.1.95
   NAD + 3-Phosphoglycerate ⇌ H+ + NADH + 3-Phosphonooxypyruvate  (cytosol)
   Genes: smc04462 or sma1838 or smc01622 or smb20113 or sma0085 or smc02045 or smc02828 or sma0510 or smc00641 or sma1347
   Note: PROTEIN_ASSOCIATION:(smc04462 or sma1838 or smc01622 or smb20113 or sma0085 or smc02045 or smc02828 or sma0510 or serA or sma1347);KEGG_RID:R01513;PROTEIN_CLASS:1.1.1.95

7. 3-Phosphoserine:2-oxoglutarate aminotransferase, EC 2.6.1.52
   2-Oxoglutarate + phosphoserine ⇌ L-Glutamate + 3-Phosphonooxypyruvate  (cytosol)
   Genes: smc00640
   Note: PROTEIN_ASSOCIATION:serC;KEGG_RID:R04173;PROTEIN_CLASS:2.6.1.52

8. ATP:L-homoserine O-phosphotransferase, EC 2.7.1.39
   ATP + L-Homoserine → ADP + O-Phospho-L-homoserine  (cytosol)
   Genes: sma1760 or smc00017
   Note: PROTEIN_ASSOCIATION:(sma1760 or thrB);KEGG_RID:R01771;PROTEIN_CLASS:2.7.1.39 Closed in the default model.

9. O-Phospho-L-homoserine phospho-lyase (adding water), EC 4.2.3.1, 4.2.99.2
   H2O + O-Phospho-L-homoserine → L-Threonine + H+ + Phosphate  (cytosol)
   Genes: sma0485 or smc00077
   Note: PROTEIN_ASSOCIATION:(thrC2 or thrC1);KEGG_RID:R01466;PROTEIN_CLASS:4.2.99.2 Closed in the default model.

10. L-Threonine acetaldehyde-lyase, EC 4.1.2.5
   L-Threonine → Acetaldehyde + Glycine  (cytosol)
   Genes: smc04029
   Note: PROTEIN_ASSOCIATION:smc04029;KEGG_RID:R00751;PROTEIN_CLASS:4.1.2.5 Closed in the default model.

11. glycine:lipoylprotein oxidoreductase (decarboxylating and, EC 1.4.4.2
   Glycine + H+ + Lipoylprotein → CO2 + S-Aminomethyldihydrolipoylprotein  (cytosol)
   Genes: smc02049
   Note: PROTEIN_ASSOCIATION:gcvP;KEGG_RID:R03425;PROTEIN_CLASS:1.4.4.2

12. S-aminomethyldihydrolipoylprotein:(6S)-tetrahydrofolate, EC 2.1.2.10
   S-Aminomethyldihydrolipoylprotein + Tetrahydrofolate → NH3 + 5-10-Methylenetetrahydrofolate + Dihydrolipolprotein  (cytosol)
   Genes: smc02048 and smc02047
   Note: PROTEIN_ASSOCIATION:(gcvH and gcvT);KEGG_RID:R04125;PROTEIN_CLASS:2.1.2.10

13. 5,10-Methylenetetrahydrofolate:glycine hydroxymethyltransferase, EC 2.1.2.1
   Glycine + H2O + 5-10-Methylenetetrahydrofolate ⇌ L-Serine + Tetrahydrofolate  (cytosol)
   Genes: sma2135 or smc01770
   Note: PROTEIN_ASSOCIATION:(glyA2 or glyA);KEGG_RID:R00945;PROTEIN_CLASS:2.1.2.1

14. L-Serine hydro-lyase (adding indoleglycerol-phosphate), EC 4.2.1.20
   L-Serine + Indoleglycerol phosphate → H2O + Glyceraldehyde3-phosphate + L-Tryptophan  (cytosol)
   Genes: smc02765 and smc02766
   Note: PROTEIN_ASSOCIATION:(trpA and trpB);KEGG_RID:R02722;PROTEIN_CLASS:4.2.1.20

15. L-serine ammonia-lyase, EC 4.2.1.13, 4.3.1.17, 4.3.1.19
   L-Serine → Pyruvate + NH3  (cytosol)
   Genes: smc01256
   Note: PROTEIN_ASSOCIATION:sda;KEGG_RID:R00220;PROTEIN_CLASS:4.3.1.17 Closed in the default model.

16. dihydrolipoylprotein:NAD+ oxidoreductase, EC 1.8.1.4
   NAD + Dihydrolipolprotein ⇌ H+ + NADH + Lipoylprotein  (cytosol)
   Genes: smc02048 and smc02049
   Note: PROTEIN_ASSOCIATION:(gcvH and gcvP);KEGG_RID:R03815;PROTEIN_CLASS:1.8.1.4

17. Aminoacetic acid:oxygen oxidoreductase (deaminating), EC 1.4.3.19, 1.4.3.2, 1.4.3.3
   Glycine + H2O + O2 → H2O2 + Glyoxalate + NH3  (cytosol)
   Genes: smb20877 or smb20616
   Note: PROTEIN_ASSOCIATION:(smb20877 or thiO);KEGG_RID:R00366;PROTEIN_CLASS:1.4.3.3 Closed in the default model.

18. Succinyl-CoA:glycine C-succinyl-transferase(decarboxylating), EC 2.3.1.37
   Glycine + H+ + Succinyl-CoA → CoA + CO2 + 5-Aminolevulinate  (cytosol)
   Genes: smc03104
   Note: PROTEIN_ASSOCIATION:hemA;KEGG_RID:R00830;PROTEIN_CLASS:2.3.1.37

19. Succinyl-CoA:glycine C-succinyl-transferase(decarboxylating), EC 2.3.1.29
   Glycine + Acetyl-CoA ⇌ CoA + L-2-Amino-acetoacetate  (cytosol)
   Genes: smc01565
   Note: PROTEIN_ASSOCIATION:kbl;KEGG_RID:R00371;PROTEIN_CLASS:2.3.1.29

20. L-Threonine:NAD+ oxidoreductase, EC 1.1.1.103
   L-Threonine + NAD ⇌ H+ + NADH + L-2-Amino-acetoacetate  (cytosol)
   Genes: smc01564
   Note: PROTEIN_ASSOCIATION:tdh;KEGG_RID:R01465;PROTEIN_CLASS:1.1.1.103

21. L-threonine ammonia-lyase, EC 4.3.1.19
   L-Threonine → NH3 + 2-Oxobutyrate  (cytosol)
   Genes: (smb20432 or sma1872) or smc00936
   Note: PROTEIN_ASSOCIATION:((eutB or sma1872) or ilvA);KEGG_RID:R00996;PROTEIN_CLASS:4.3.1.19 Closed in the default model.

22. ATP:L-aspartate 4-phosphotransferase, EC 2.7.2.4
   H+ + ATP + L-Aspartate ⇌ ADP + 4-Phospho-L-aspartate  (cytosol)
   Genes: smc02438
   Note: PROTEIN_ASSOCIATION:lysC;KEGG_RID:R00480;PROTEIN_CLASS:2.7.2.4

23. L-Aspartate-4-semialdehyde:NADP+ oxidoreductase (phosphorylating), EC 1.2.1.11
   NADPH + 4-Phospho-L-aspartate → NADP + Phosphate + L-Aspartate4-semialdehyde  (cytosol)
   Genes: smc04410
   Note: PROTEIN_ASSOCIATION:asd;KEGG_RID:R02291;PROTEIN_CLASS:1.2.1.11

24. L-O-Phosphoserine phosphohydrolase, EC 3.1.3.3
   H2O + phosphoserine → H+ + Phosphate + L-Serine  (cytosol)
   Genes: smc01494
   Note: PROTEIN_ASSOCIATION:serB;KEGG_RID:R00582;PROTEIN_CLASS:3.1.3.3

25. D-Glycerate:NADP+ 2-oxidoreductase, EC 1.1.1.26, 1.1.1.29, 1.1.1.81
   NAD + Glycerate → H+ + NADH + Hydroxypyruvate  (cytosol)
   Genes: smc04389 or smb20678 or sma1406
   Note: PROTEIN_ASSOCIATION:(ttuD1 or ttuD2 or ttuD3);PROTEIN_CLASS:1.1.1.81 Closed in the default model.

Genes: smc04029, smc00293, smc00340, sma2137, smc02849, smc01943, smb20535, smc04462, sma1838, smc01622, smb20113, sma0085, smc02045, smc02828, sma0510, smc00641, sma1347, smb20432, sma1872, smc00936, smc02049, sma0485, smc00077, smc02765, smc02766, sma1495, smb20877, smb20616, smc00640, sma1760, smc00017, sma2135, smc01770, smc03104, smc01256, smc01565, smc02438, smc02048, smc02047, smc04410, smc01564, smc01494, smc04389, smb20678, sma1406